Butanoate metabolism in Homo sapiens
Subsystem of MCF-7 (SysBioChalmers/EnzymeConstrained_humanModels), a genome-scale metabolic model of Homo sapiens. It holds 8 reactions and 12 genes.

1. (No1)
   acetoacetate [cytosol] + ATP [cytosol] + CoA [cytosol] + 6.33714e-05 prot_Q86V21 [extracellular] -> acetoacetyl-CoA [cytosol] + AMP [cytosol] + PPi [cytosol]
   Genes: AACS

2. (No1)
   acetoacetyl-CoA [cytosol] + CoA [cytosol] + 9.4162e-06 prot_Q9BWD1 [extracellular] -> 2 acetyl-CoA [cytosol]
   Genes: ACAT2

3. (reversible) (No1)
   2 acetyl-CoA [cytosol] + 3.08642e-07 prot_Q9BWD1 [extracellular] -> acetoacetyl-CoA [cytosol] + CoA [cytosol]
   Genes: ACAT2

4. (arm)
   butyryl-CoA + FAD -> pmet_HMR_3163  (mitochondria)
   Genes: ACAD10 or ACADM or ACADS or ACAD8 or ACAD9 or ACADSB

5. (arm)
   (R)-3-hydroxybutanoate + NAD+ -> pmet_HMR_4461  (mitochondria)
   Genes: BDH1 or BDH2

6. (arm)
   2-hydroxybutyrate + NAD+ -> pmet_HMR_5351  (cytosol)
   Genes: LDHB or UEVLD

7. (reversible) (arm)
   acetoacetate + H+ + NADH -> pmet_HMR_4461_REV  (mitochondria)
   Genes: BDH1 or BDH2

8. (reversible) (arm)
   2-oxobutyrate + H+ + NADH -> pmet_HMR_5351_REV  (cytosol)
   Genes: LDHB or UEVLD

Genes: ACAT2, AACS, ACAD10, ACADM, ACADS, ACAD8, ACAD9, ACADSB, BDH1, BDH2, LDHB, UEVLD